Shewanella_sp._MR-4_SEED_model (yw595/SEED): Mevalonate Branch of Isoprenoid Biosynthesis
Organism: Shewanella sp.
9 reactions and 7 genes.

1. 1-Deoxy-D-xylulose-5-phosphate pyruvate-lyase (carboxylating) (rxn03909), EC 2.2.1.7
   Pyruvate + H+ + Glyceraldehyde3-phosphate => CO2 + 1-deoxy-D-xylulose5-phosphate  (cytosol)
   Genes: peg.2596

2. 1-Deoxy-D-xylulose-5-phosphate isomeroreductase (rxn03958), EC 1.1.1.267
   NADP + 2-C-methyl-D-erythritol4-phosphate <=> NADPH + H+ + 1-deoxy-D-xylulose5-phosphate  (cytosol)
   Genes: peg.2502

3. isopentenyl-diphosphate:NAD(P)+ oxidoreductase (rxn04113), EC 1.17.1.2
   NADPH + H+ + 1-Hydroxy-2-methyl-2-butenyl 4-diphosphate => H2O + NADP + Isopentenyldiphosphate  (cytosol)
   Genes: peg.2802

4. di-trans,poly-cis-Decaprenyl-diphosphate:isopentenyl-diphosphate (rxn04308), EC 2.5.1.31
   7 Isopentenyldiphosphate + trans,trans,cis-Geranylgeranyl diphosphate => 7 PPi + Bactoprenyl diphosphate  (cytosol)
   Genes: peg.2504

5. Farnesyl diphosphate:Isopentenyl diphosphate farnesyl transferase (rxn03843), EC 2.5.1.-
   Isopentenyldiphosphate + Farnesyldiphosphate => PPi + trans,trans,cis-Geranylgeranyl diphosphate  (cytosol)
   Genes: peg.2504

6. dimethyallyl diphosphate:NADP+ oxidoreductase (rxn04996), EC 1.17.1.2
   NADPH + H+ + 1-Hydroxy-2-methyl-2-butenyl 4-diphosphate => H2O + NADP + DMAPP  (cytosol)
   Genes: peg.2802

7. CTP: 2-C-Methyl-D-erythritol 4-phosphate cytidylyltransferase (rxn03907), EC 2.7.7.60
   CTP + 2-C-methyl-D-erythritol4-phosphate <=> PPi + 4--cytidine5-diphospho-2-C-methyl-D-erythritol  (cytosol)
   Genes: peg.1065

8. ATP: 4-(Cytidine 5'-diphospho)-2-C-methyl-D-erythritol (rxn03908), EC 2.7.1.148
   ATP + 4--cytidine5-diphospho-2-C-methyl-D-erythritol <=> ADP + 2-phospho-4--cytidine5-diphospho-2-C-methyl-D-erythritol  (cytosol)
   Genes: peg.3009

9. 2-Phospho-4-(cytidine 5'-diphospho)-2-C-methyl-D-erythritol (rxn03910), EC 4.6.1.12
   2-phospho-4--cytidine5-diphospho-2-C-methyl-D-erythritol <=> CMP + 2-C-methyl-D-erythritol2-4-cyclodiphosphate  (cytosol)
   Genes: peg.1066

Genes: peg.1066, peg.2596, peg.3009, peg.2504, peg.2802, peg.2502, peg.1065